Pathway: Protein export - Acinetobacter baumannii AB031
KEGG pathway abaa03060
Organism: Acinetobacter baumannii AB031 (Prokaryotes > Bacteria > other Gammaproteobacteria > Acinetobacter)
Genes are placed on KEGG's reference pathway by orthology. The organism may not use every step.
Class: Genetic Information Processing > Folding, sorting and degradation

Genes
  secY (IX88_00065): preprotein translocase subunit SecY [K03076]
  secY (IX88_18280): preprotein translocase subunit SecY [K03076]
  IX88_03635: preprotein translocase subunit SecE [K03073]
  IX88_03950: preprotein translocase subunit SecG [K03075]
  secD (IX88_17755): preprotein translocase subunit SecD [K03072]
  IX88_17760: preprotein translocase subunit SecF [K03074]
  IX88_17750: preprotein translocase subunit YajC [K03210]
  IX88_02220: membrane protein insertase [K03217]
  secA (IX88_17490): preprotein translocase subunit SecA [K03070; EC 7.4.2.8]
  IX88_04840: preprotein translocase subunit SecB [K03071]
  IX88_05955: RNA-binding protein [K03106; EC 3.6.5.4]
  IX88_11840: cell division protein FtsY [K03110]
  IX88_04635: preprotein translocase subunit TatA [K03116]
  IX88_04630: preprotein translocase subunit TatB [K03117]
  IX88_04625: preprotein translocase [K03118]
  IX88_15810: signal peptidase [K03100; EC 3.4.21.89]
  IX88_02415: lipoprotein signal peptidase [K03101; EC 3.4.23.36]
  IX88_07495: lipoprotein signal peptidase [K03101; EC 3.4.23.36]
